A KEGG organism pathway
Organism: Sphingopyxis fribergensis (Prokaryotes > Bacteria > Alphaproteobacteria > Sphingopyxis)
The steps and any description are KEGG's general ones. This genome's genes are matched to them by orthology.

## Reaction sequence 1
Step 1: D-Fructose 6-phosphate => D-Glucosamine 6-phosphate. L-Glutamine + D-Fructose 6-phosphate <=> L-Glutamate + D-Glucosamine 6-phosphate (R00768, EC 2.6.1.16). Catalysed by glutamine---fructose-6-phosphate transaminase (isomerizing): glmS (SKP52_07650), SKP52_12850, SKP52_14105, SKP52_24105.
Step 2: D-Glucosamine 6-phosphate => alpha-D-Glucosamine 1-phosphate. alpha-D-Glucosamine 1-phosphate <=> D-Glucosamine 6-phosphate (R02060, EC 5.4.2.10). Catalysed by phosphoglucosamine mutase: glmM (SKP52_07490).
Step 3: alpha-D-Glucosamine 1-phosphate => N-Acetyl-alpha-D-glucosamine 1-phosphate. Acetyl-CoA + alpha-D-Glucosamine 1-phosphate <=> CoA + N-Acetyl-alpha-D-glucosamine 1-phosphate (R05332, EC 2.3.1.157). Catalysed by bifunctional UDP-N-acetylglucosamine pyrophosphorylase / glucosamine-1-phosphate N-acetyltransferase: glmU (SKP52_07625).
Step 4: N-Acetyl-alpha-D-glucosamine 1-phosphate => UDP-N-acetyl-alpha-D-glucosamine. UTP + N-Acetyl-alpha-D-glucosamine 1-phosphate <=> Diphosphate + UDP-N-acetyl-alpha-D-glucosamine (R00416, EC 2.7.7.23). Catalysed by bifunctional UDP-N-acetylglucosamine pyrophosphorylase / glucosamine-1-phosphate N-acetyltransferase: glmU.
Step 5: UDP-N-acetyl-alpha-D-glucosamine => UDP-N-acetyl-3-(1-carboxyvinyl)-D-glucosamine. Phosphoenolpyruvate + UDP-N-acetyl-alpha-D-glucosamine <=> UDP-N-acetyl-3-(1-carboxyvinyl)-D-glucosamine + Orthophosphate (R00660, EC 2.5.1.7). Catalysed by UDP-N-acetylglucosamine 1-carboxyvinyltransferase: murA (SKP52_04640).
Step 6: UDP-N-acetyl-3-(1-carboxyvinyl)-D-glucosamine => UDP-N-acetylmuramate. UDP-N-acetylmuramate + NAD+ <=> UDP-N-acetyl-3-(1-carboxyvinyl)-D-glucosamine + NADH + H+ (R03191, EC 1.3.1.98). Catalysed by UDP-N-acetylmuramate dehydrogenase: murB (SKP52_14795). Alternatively: UDP-N-acetylmuramate + NADP+ <=> UDP-N-acetyl-3-(1-carboxyvinyl)-D-glucosamine + NADPH + H+ (R03192, EC 1.3.1.98). Catalysed by UDP-N-acetylmuramate dehydrogenase: murB.

## Reaction sequence 2
Step 1: D-Fructose 6-phosphate <=> D-Mannose 6-phosphate. D-Mannose 6-phosphate <=> D-Fructose 6-phosphate (R00772, EC 5.3.1.8). Catalysed by mannose-6-phosphate isomerase: SKP52_03990, SKP52_10625, SKP52_22160.
Step 2: D-Mannose 6-phosphate <=> D-Mannose 1-phosphate (R01818, EC 5.4.2.8). Catalysed by phosphomannomutase: exoC (SKP52_21175).
Step 3: D-Mannose 1-phosphate => GDP-mannose. GTP + D-Mannose 1-phosphate <=> Diphosphate + GDP-mannose (R00885, EC 2.7.7.13). Catalysed by mannose-1-phosphate guanylyltransferase: xanB (SKP52_10630), algA (SKP52_22275).
Step 4: GDP-mannose => GDP-4-dehydro-6-deoxy-D-mannose. GDP-mannose <=> GDP-4-dehydro-6-deoxy-D-mannose + H2O (R00888, EC 4.2.1.47). Catalysed by GDPmannose 4,6-dehydratase: noeL (SKP52_10485).
Step 5: GDP-4-dehydro-6-deoxy-D-mannose => GDP-4-amino-4,6-dideoxy-alpha-D-mannose. GDP-4-amino-4,6-dideoxy-alpha-D-mannose + 2-Oxoglutarate <=> GDP-4-dehydro-6-deoxy-D-mannose + L-Glutamate (R10460, EC 2.6.1.102). Catalysed by perosamine synthetase: SKP52_14065.

## Reaction sequence 3
Step 1: D-Glucose 1-phosphate => dTDP-glucose. dTTP + D-Glucose 1-phosphate <=> Diphosphate + dTDP-glucose (R02328, EC 2.7.7.24). Catalysed by glucose-1-phosphate thymidylyltransferase: rmlA2 (SKP52_10525).
Step 2: dTDP-glucose => dTDP-4-oxo-6-deoxy-D-glucose. dTDP-glucose <=> dTDP-4-oxo-6-deoxy-D-glucose + H2O (R06513, EC 4.2.1.46). Catalysed by dTDP-glucose 4,6-dehydratase: rfbB (SKP52_10530).
Step 3: dTDP-4-oxo-6-deoxy-D-glucose => dTDP-4-amino-4,6-dideoxy-D-galactose. dTDP-4-amino-4,6-dideoxy-D-galactose + 2-Oxoglutarate <=> dTDP-4-oxo-6-deoxy-D-glucose + L-Glutamate (R04438, EC 2.6.1.59). Catalysed by dTDP-4-amino-4,6-dideoxygalactose transaminase: rffA (SKP52_10510).
Step 4: dTDP-4-amino-4,6-dideoxy-D-galactose => dTDP-4-acetamido-4,6-dideoxy-alpha-D-galactose. Acetyl-CoA + dTDP-4-amino-4,6-dideoxy-D-galactose <=> CoA + dTDP-4-acetamido-4,6-dideoxy-alpha-D-galactose (R10142, EC 2.3.1.210). Catalysed by dTDP-4-amino-4,6-dideoxy-D-galactose acyltransferase: SKP52_10515.

## Reaction sequence 4
Step 1: UDP-glucose => UDP-glucuronate. UDP-glucose + H2O + 2 NAD+ <=> UDP-glucuronate + 2 NADH + 2 H+ (R00286, EC 1.1.1.22). Catalysed by UDPglucose 6-dehydrogenase: ugd (SKP52_10465), rkpK (SKP52_15950).
Step 2: UDP-glucuronate <=> UDP-D-galacturonate (R01385, EC 5.1.3.6). Catalysed by UDP-glucuronate 4-epimerase: capI (SKP52_10405), SKP52_15955.

## Reaction sequence 5
Step 1: UDP-N-acetyl-alpha-D-glucosamine <=> UDP-N-acetyl-D-mannosamine (R00420, EC 5.1.3.14). Catalysed by UDP-N-acetylglucosamine 2-epimerase (non-hydrolysing): epsC (SKP52_10615).
Step 2: UDP-N-acetyl-D-mannosamine => UDP-N-acetyl-D-mannosaminouronate. UDP-N-acetyl-D-mannosamine + 2 NAD+ + H2O <=> UDP-N-acetyl-D-mannosaminouronate + 2 NADH + 2 H+ (R03317, EC 1.1.1.336). Catalysed by UDP-N-acetyl-D-mannosaminuronic acid dehydrogenase: epsD (SKP52_10620).

## Reaction sequence 6 (genes listed for only part of it)
Step 1: 1,6-Anhydro-N-acetyl-beta-muramate => N-Acetylmuramic acid 6-phosphate. ATP + 1,6-Anhydro-N-acetyl-beta-muramate + H2O <=> ADP + N-Acetylmuramic acid 6-phosphate (R12755, EC 2.7.1.170). Catalysed by anhydro-N-acetylmuramic acid kinase: anmK2 (SKP52_14035), anmK (SKP52_14075), anmK1 (SKP52_24070).
Step 2: N-Acetylmuramic acid 6-phosphate => N-Acetylmuramate. Reaction R11785. No gene is listed for this step.
Step 3: N-Acetylmuramate => N-Acetylmuramic acid alpha-1-phosphate. N-Acetylmuramate + ATP <=> N-Acetylmuramic acid alpha-1-phosphate + ADP (R11024, EC 2.7.1.221). Catalysed by N-acetylmuramate 1-kinase: SKP52_17955.
Step 4: N-Acetylmuramic acid alpha-1-phosphate => UDP-N-acetylmuramate. N-Acetylmuramic acid alpha-1-phosphate + UTP <=> UDP-N-acetylmuramate + Diphosphate (R11025, EC 2.7.7.99). Catalysed by N-acetyl-alpha-D-muramate 1-phosphate uridylyltransferase: SKP52_17950.

## Reaction sequence 7 (genes listed for only part of it)
Step 1: alpha-D-Glucose => alpha-D-Glucose 6-phosphate. ATP + alpha-D-Glucose <=> ADP + alpha-D-Glucose 6-phosphate (R01786, EC 2.7.1.2). Catalysed by glucokinase: glk (SKP52_09600).
Step 2: alpha-D-Glucose 6-phosphate => D-Glucose 1-phosphate. Reaction R00959. No gene is listed for this step.
Step 3: D-Glucose 1-phosphate => UDP-glucose. UTP + D-Glucose 1-phosphate <=> Diphosphate + UDP-glucose (R00289, EC 2.7.7.9). Catalysed by UTP--glucose-1-phosphate uridylyltransferase: exoN1 (SKP52_03195), exoN2 (SKP52_11665), exoN3 (SKP52_15935), exoN4 (SKP52_22165).

## Further reactions
- UDP-N-acetyl-alpha-D-glucosamine => UDP-2-acetamido-4-dehydro-2,6-dideoxyglucose. UDP-N-acetyl-alpha-D-glucosamine <=> UDP-2-acetamido-4-dehydro-2,6-dideoxyglucose + H2O (R10266, EC 4.2.1.135). Catalysed by UDP-N-acetylglucosamine 4,6-dehydratase: capD (SKP52_10490).
- UDP-N-acetyl-2-amino-2-deoxy-D-glucuronate => UDP-2-acetamido-2-deoxy-alpha-D-ribo-hex-3-uluronate. UDP-N-acetyl-2-amino-2-deoxy-D-glucuronate + NAD+ <=> UDP-2-acetamido-2-deoxy-alpha-D-ribo-hex-3-uluronate + NADH + H+ (R10140, EC 1.1.1.335). Catalysed by UDP-N-acetyl-2-amino-2-deoxyglucuronate dehydrogenase: SKP52_10585.
- UDP-glucuronate => UDP-D-xylose. UDP-glucuronate <=> UDP-D-xylose + CO2 (R01384, EC 4.1.1.35). Catalysed by UDP-glucuronate decarboxylase: SKP52_11585.
- GDP-4-dehydro-6-deoxy-D-mannose => GDP-L-fucose. GDP-L-fucose + NADP+ <=> GDP-4-dehydro-6-deoxy-D-mannose + NADPH + H+ (R05692, EC 1.1.1.271). Catalysed by GDP-L-fucose synthase: SKP52_10480.
- UDP-glucose <=> UDP-alpha-D-galactose (R00291, EC 5.1.3.2). Catalysed by UDP-glucose 4-epimerase: galE (SKP52_10440), SKP52_17360.
- alpha-D-Glucose 6-phosphate <=> D-Fructose 6-phosphate (R13199, EC 5.3.1.9). Catalysed by glucose-6-phosphate isomerase: pgi (SKP52_08980).
- N-Acetyl-D-glucosamine => N-Acetyl-alpha-D-glucosamine 1-phosphate. N-Acetyl-D-glucosamine + ATP <=> N-Acetyl-alpha-D-glucosamine 1-phosphate + ADP (R08968, EC 2.7.1.162, 2.7.1.-). Catalysed by N-acetylmuramate 1-kinase: SKP52_17955.
- D-Fructose => D-Fructose 6-phosphate. ATP + D-Fructose <=> ADP + D-Fructose 6-phosphate (R00760, EC 2.7.1.4). Catalysed by fructokinase: SKP52_04035.

The pathway described above: Biosynthesis of nucleotide sugars - Sphingopyxis fribergensis
KEGG pathway sphk01250
Class: Pathway map

## Modules complete in this genome
- UDP-GlcNAc biosynthesis, prokaryotes, Fru-6P => UDP-GlcNAc (M00909)
- UDP-MurNAc biosynthesis, Fru-6P => UDP-MurNAc (M00995)
- GDP-L-Fuc biosynthesis, GDP-Man => GDP-L-Fuc (M01016)
- UDP-GlcA/GalA biosynthesis, UDP-Glc => UDP-GlcA => UDP-GalA (M00999)
- GDP-D-Rha4N biosynthesis, Fru-6P => GDP-D-Rha4N (M01006)
- UDP-ManNAcA biosynthesis, UDP-GlcNAc => UDP-ManNAcA (M01014)
- dTDP-D-Fuc4NAc biosynthesis, Glc-1P => dTDP-D-Fuc4NAc (M01025)
- GDP-Man biosynthesis, Fru-6P => GDP-Man (M01000)
